A KEGG organism pathway
Organism: Granulibacter bethesdensis CGDNIH2 (Prokaryotes > Bacteria > Alphaproteobacteria > Granulibacter)
Genes are placed on KEGG's reference pathway by orthology. The organism may not use every step.
Only part of this genome's gene assignments is listed here.

[Reactions]
Urea => CO2. Urea + H2O <=> CO2 + 2 Ammonia (R00131, EC 3.5.1.5). Catalysed by urease subunit alpha: GbCGDNIH2_2164; urease subunit beta: GbCGDNIH2_2163; urease subunit gamma: GbCGDNIH2_2162.
Urea => Urea-1-carboxylate. ATP + Urea + HCO3- <=> ADP + Orthophosphate + Urea-1-carboxylate (R00774, EC 6.3.4.6). Catalysed by urea/guanidine carboxylase: GbCGDNIH2_1745.
Urea-1-carboxylate => CO2. Urea-1-carboxylate + H2O <=> 2 CO2 + 2 Ammonia (R00005, EC 3.5.1.54). Catalysed by allophanate hydrolase: GbCGDNIH2_1744.
Urea => HCO3-. Urea + 2 H2O <=> HCO3- + 2 Ammonia (R13420, EC 3.5.1.5). Catalysed by urease subunit alpha: GbCGDNIH2_2164; urease subunit beta: GbCGDNIH2_2163; urease subunit gamma: GbCGDNIH2_2162.
ATP + Guanidine + HCO3- <=> ADP + Orthophosphate + Carboxyguanidine (R13626, EC 6.3.4.26). Catalysed by urea/guanidine carboxylase: GbCGDNIH2_1745.
Carboxyguanidine + H2O <=> Urea-1-carboxylate + Ammonia (R13628, EC 3.5.1.140). Catalysed by carboxyguanidine deiminase: GbCGDNIH2_1747; carboxyguanidine deiminase: GbCGDNIH2_1746.

The pathway described above: Atrazine degradation - Granulibacter bethesdensis CGDNIH2
KEGG pathway gbh00791
Class: Metabolism > Xenobiotics biodegradation and metabolism
